BiGGr 562_58149: Reactions with no subsystem (part 5 of 5)
Organism: Escherichia coli (genome 562.58149)
580 reactions and 255 genes.

474. Phosphatidate phosphatase (periplasmic, n-C14:1) (__Ecoli_panGEMs__PAPA141pp)
   water + 1,2-ditetradec-7-enoyl-sn-glycerol 3-phosphate → 1,2-di-(7Z-tetradecenoyl)-sn-glycerol + hydrogenphosphate  (periplasm)
   Genes: HGMBMBNG_02440

475. Phospholipase A2 (phosphatidate, n-C14:1) (periplasm) (__Ecoli_panGEMs__PLIPA2A141pp)
   water + 1,2-ditetradec-7-enoyl-sn-glycerol 3-phosphate → 1-tetradec-7-enoyl-sn-glycerol 3-phosphate + hydron + myristoleate  (periplasm)
   Genes: HGMBMBNG_04390

476. Lysophospholipase L1 (2-acylglycerophosphotidate, n-C14:1) (periplasm) (__Ecoli_panGEMs__LPLIPAL1A141pp)
   1-tetradec-7-enoyl-sn-glycerol 3-phosphate + water → sn-glycerol 3-phosphate(2-) + hydron + myristoleate  (periplasm)
   Genes: HGMBMBNG_03294

477. Phospholipase A1 (phosphatidate, n-C14:1) (periplasm) (__Ecoli_panGEMs__PLIPA1A141pp)
   water + 1,2-ditetradec-7-enoyl-sn-glycerol 3-phosphate → 2-tetradec-7-enoyl-sn-glycerol 3-phosphate + myristoleate  (periplasm)
   Genes: HGMBMBNG_04390

478. Phospholipase A1 (phosphatidylglycerol, n-C14:1) (periplasm) (__Ecoli_panGEMs__PLIPA1G141pp)
   water + Phosphatidylglycerol (ditetradec-7-enoyl, n-C14:1) → 2-Acyl-sn-glycero-3-phosphoglycerol (n-C14:1) + hydron + myristoleate  (periplasm)
   Genes: HGMBMBNG_04390

479. Phospholipase A2 (phosphatidylglycerol, n-C14:1) (periplasm) (__Ecoli_panGEMs__PLIPA2G141pp)
   water + Phosphatidylglycerol (ditetradec-7-enoyl, n-C14:1) → 1-Acyl-sn-glycero-3-phosphoglycerol (n-C14:1) + hydron + myristoleate  (periplasm)
   Genes: HGMBMBNG_04390

480. Lysophospholipase L1 (2-acylglycerophosphoglycerol, n-C14:1) (periplasm) (__Ecoli_panGEMs__LPLIPAL1G141pp)
   1-Acyl-sn-glycero-3-phosphoglycerol (n-C14:1) + water → sn-glycero-3-phosphoglycerol(1-) + hydron + myristoleate  (periplasm)
   Genes: HGMBMBNG_03294

481. Phosphatidylglycerol phosphate phosphatase (periplasm, n-C14:1) (__Ecoli_panGEMs__PGPP141pp)
   water + Phosphatidylglycerophosphate (ditetradec-7-enoyl, n-C14:1) → Phosphatidylglycerol (ditetradec-7-enoyl, n-C14:1) + hydrogenphosphate  (periplasm)
   Genes: HGMBMBNG_03380 or HGMBMBNG_02440

482. Phosphatidylglycerol phosphate phosphatase (periplasm, n-C16:0) (__Ecoli_panGEMs__PGPP160pp)
   water + Phosphatidylglycerophosphate (dihexadecanoyl, n-C16:0) → Phosphatidylglycerol (dihexadecanoyl, n-C16:0) + hydrogenphosphate  (periplasm)
   Genes: HGMBMBNG_03380 or HGMBMBNG_02440

483. Phosphatidylglycerol phosphate phosphatase (periplasm, n-C18:0) (__Ecoli_panGEMs__PGPP180pp)
   water + Phosphatidylglycerophosphate (dioctadecanoyl, n-C18:0) → Phosphatidylglycerol (dioctadecanoyl, n-C18:0) + hydrogenphosphate  (periplasm)
   Genes: HGMBMBNG_03380 or HGMBMBNG_02440

484. Lysophospholipase L2 (2-acylglycerophosphotidate, n-C14:1) (__Ecoli_panGEMs__LPLIPAL2A141)
   2-tetradec-7-enoyl-sn-glycerol 3-phosphate + water → sn-glycerol 3-phosphate(2-) + 2 hydron + myristoleate  (cytosol)
   Genes: HGMBMBNG_04386

485. Phosphatidylglycerol synthase (n-C16:0) (__Ecoli_panGEMs__PGSA160)
   CDP-dipalmitoyl-sn-glycerol(2-) + sn-glycerol 3-phosphate(2-) → cytidine 5'-monophosphate(2-) + hydron + Phosphatidylglycerophosphate (dihexadecanoyl, n-C16:0)  (cytosol)
   Genes: HGMBMBNG_01831

486. Phosphatidylglycerol phosphate phosphatase (n-C16:0) (__Ecoli_panGEMs__PGPP160)
   water + Phosphatidylglycerophosphate (dihexadecanoyl, n-C16:0) → Phosphatidylglycerol (dihexadecanoyl, n-C16:0) + hydrogenphosphate  (cytosol)
   Genes: HGMBMBNG_03380 or HGMBMBNG_02440

487. Murein crosslinking transpeptidase 1A:(A2pm->D-ala) (periplasm) (__Ecoli_panGEMs__MCTP1App)
   Two linked disacharide pentapeptide murein units (uncrosslinked, middle of chain) → D-alanine + Two disacharide linked murein units, pentapeptide crosslinked tetrapeptide (A2pm->D-ala) (middle of chain)  (periplasm)
   Genes: (HGMBMBNG_03180 and HGMBMBNG_03667 and HGMBMBNG_00347) or (HGMBMBNG_03180 and HGMBMBNG_03667 and HGMBMBNG_03604)

488. Murein D,D-carboxypeptidase (murein5px4p) (periplasm) (__Ecoli_panGEMs__MDDCP1pp)
   water + Two disacharide linked murein units, pentapeptide crosslinked tetrapeptide (A2pm->D-ala) (middle of chain) → D-alanine + Two disacharide linked murein units, tetrapeptide corsslinked tetrapeptide (A2pm->D-ala) (middle of chain)  (periplasm)
   Genes: HGMBMBNG_03183 or HGMBMBNG_00555 or HGMBMBNG_02937 or HGMBMBNG_01748 or HGMBMBNG_03421 or HGMBMBNG_01318

489. Murein D,D-endopeptidase (murein4px4p) (periplasm) (__Ecoli_panGEMs__MDDEP1pp)
   water + Two disacharide linked murein units, tetrapeptide corsslinked tetrapeptide (A2pm->D-ala) (middle of chain) → Two linked disacharide tetrapeptide murein units (uncrosslinked, middle of chain)  (periplasm)
   Genes: HGMBMBNG_00555 or HGMBMBNG_01425 or HGMBMBNG_01622 or HGMBMBNG_02098 or HGMBMBNG_01903 or HGMBMBNG_01581 or HGMBMBNG_03421

490. Murein lytic transglycosylase (murein4p4p) (periplasm) (__Ecoli_panGEMs__MLTGY1pp)
   Two linked disacharide tetrapeptide murein units (uncrosslinked, middle of chain) → 2 N-Acetyl-D-glucosamine(anhydrous)N-Acetylmuramyl-tetrapeptide  (periplasm)
   Genes: HGMBMBNG_00777 or HGMBMBNG_03760 or HGMBMBNG_00951 or HGMBMBNG_01068 or HGMBMBNG_02528 or HGMBMBNG_01188 or HGMBMBNG_03541 or HGMBMBNG_02621

491. N-Acetyl-D-glucosamine(anhydrous)N-Acetylmuramyl-tetrapeptide amidase (periplasm) (__Ecoli_panGEMs__AGM4PApp)
   N-Acetyl-D-glucosamine(anhydrous)N-Acetylmuramyl-tetrapeptide + water → L-alanine-D-glutamate-meso-2,6-diaminoheptanedioate-D-alanine + N-Acetyl-D-glucosamine(anhydrous)N-Acetylmuramic acid  (periplasm)
   Genes: HGMBMBNG_00949 or HGMBMBNG_03984 or HGMBMBNG_01313 or HGMBMBNG_02909

492. Tetrapeptide L,D-carboxypeptidase (periplasm) (__Ecoli_panGEMs__4PCPpp)
   L-alanine-D-glutamate-meso-2,6-diaminoheptanedioate-D-alanine + water → L-alanine-D-glutamate-meso-2,6-diaminoheptanedioate + D-alanine  (periplasm)
   Genes: HGMBMBNG_01581

493. N-Acetyl-D-glucosamine(anhydrous)N-Acetylmuramyl-tetrapeptide L,D-carboxypeptidase (periplasmic) (__Ecoli_panGEMs__AGM4PCPpp)
   N-Acetyl-D-glucosamine(anhydrous)N-Acetylmuramyl-tetrapeptide + water → D-alanine + N-Acetyl-D-glucosamine(anhydrous)N-Acetylmuramyl-tripeptide  (periplasm)
   Genes: HGMBMBNG_01581

494. N-Acetyl-D-glucosamine(anhydrous)N-Acetylmuramyl-tripeptide amidase (periplasm) (__Ecoli_panGEMs__AGM3PApp)
   N-Acetyl-D-glucosamine(anhydrous)N-Acetylmuramyl-tripeptide + water → L-alanine-D-glutamate-meso-2,6-diaminoheptanedioate + N-Acetyl-D-glucosamine(anhydrous)N-Acetylmuramic acid  (periplasm)
   Genes: HGMBMBNG_03984 or HGMBMBNG_01313 or HGMBMBNG_00949 or HGMBMBNG_02909

495. Murein L,D-carboxypeptidase (murein4p4p) (periplasm) (__Ecoli_panGEMs__MLDCP1Bpp)
   water + Two linked disacharide tetrapeptide murein units (uncrosslinked, middle of chain) → D-alanine + Two linked disacharide tetrapeptide and tripeptide murein units (uncrosslinked, middle of chain)  (periplasm)
   Genes: HGMBMBNG_02851 or HGMBMBNG_01755 or HGMBMBNG_02605 or HGMBMBNG_02074 or HGMBMBNG_02957

496. Murein L,D-carboxypeptidase (murein4p3p) (periplasm) (__Ecoli_panGEMs__MLDCP2Bpp)
   water + Two linked disacharide tetrapeptide and tripeptide murein units (uncrosslinked, middle of chain) → D-alanine + Two linked disacharide tripeptide murein units (uncrosslinked, middle of chain)  (periplasm)
   Genes: HGMBMBNG_02605 or HGMBMBNG_02957 or HGMBMBNG_01755 or HGMBMBNG_02074 or HGMBMBNG_02851

497. Murein lytic transglycosylase (murein3p3p) (periplasm) (__Ecoli_panGEMs__MLTGY3pp)
   Two linked disacharide tripeptide murein units (uncrosslinked, middle of chain) → 2 N-Acetyl-D-glucosamine(anhydrous)N-Acetylmuramyl-tripeptide  (periplasm)
   Genes: HGMBMBNG_03760 or HGMBMBNG_00951 or HGMBMBNG_01068 or HGMBMBNG_02528 or HGMBMBNG_00777 or HGMBMBNG_01188 or HGMBMBNG_03541 or HGMBMBNG_02621

498. Murein lytic transglycosylase (murein4p3p) (periplasm) (__Ecoli_panGEMs__MLTGY2pp)
   Two linked disacharide tetrapeptide and tripeptide murein units (uncrosslinked, middle of chain) → N-Acetyl-D-glucosamine(anhydrous)N-Acetylmuramyl-tripeptide + N-Acetyl-D-glucosamine(anhydrous)N-Acetylmuramyl-tetrapeptide  (periplasm)
   Genes: HGMBMBNG_00777 or HGMBMBNG_03760 or HGMBMBNG_00951 or HGMBMBNG_01068 or HGMBMBNG_02528 or HGMBMBNG_01188 or HGMBMBNG_03541 or HGMBMBNG_02621

499. Murein L,D-carboxypeptidase (murein5px4p) (periplasm) (__Ecoli_panGEMs__MLDCP1App)
   water + Two disacharide linked murein units, pentapeptide crosslinked tetrapeptide (A2pm->D-ala) (middle of chain) → D-alanyl-D-alanine zwitterion + Two disacharide linked murein units, tripeptide crosslinked tetrapeptide (A2pm->D-ala) (middle of chain)  (periplasm)
   Genes: HGMBMBNG_02851 or HGMBMBNG_01755 or HGMBMBNG_02605 or HGMBMBNG_02074 or HGMBMBNG_02957

500. Murein D,D-endopeptidase (murein3px4p) (periplasm) (__Ecoli_panGEMs__MDDEP2pp)
   water + Two disacharide linked murein units, tripeptide crosslinked tetrapeptide (A2pm->D-ala) (middle of chain) → Two linked disacharide tetrapeptide and tripeptide murein units (uncrosslinked, middle of chain)  (periplasm)
   Genes: HGMBMBNG_00555 or HGMBMBNG_01425 or HGMBMBNG_01622 or HGMBMBNG_02098 or HGMBMBNG_01903 or HGMBMBNG_01581 or HGMBMBNG_03421

501. Murein D,D-endopeptidase (murein5px4p) (periplasm) (__Ecoli_panGEMs__MDDEP3pp)
   water + Two disacharide linked murein units, pentapeptide crosslinked tetrapeptide (A2pm->D-ala) (middle of chain) → Two linked disacharide pentapeptide and tetrapeptide murein units (uncrosslinked, middle of chain)  (periplasm)
   Genes: HGMBMBNG_00555 or HGMBMBNG_01425 or HGMBMBNG_01622 or HGMBMBNG_01581 or HGMBMBNG_03421 or HGMBMBNG_02098 or HGMBMBNG_01903

502. Murein D,D-carboxypeptidase (murein5p4p) (periplasm) (__Ecoli_panGEMs__MDDCP4pp)
   water + Two linked disacharide pentapeptide and tetrapeptide murein units (uncrosslinked, middle of chain) → D-alanine + Two linked disacharide tetrapeptide murein units (uncrosslinked, middle of chain)  (periplasm)
   Genes: HGMBMBNG_03183 or HGMBMBNG_00555 or HGMBMBNG_02937 or HGMBMBNG_01748 or HGMBMBNG_01318 or HGMBMBNG_03421

503. Murein crosslinking transpeptidase 1A:(A2pm->D-ala) (periplasm) (__Ecoli_panGEMs__MCTP2App)
   Three linked disacharide pentapeptide murein units (uncrosslinked, middle of chain) → 2 D-alanine + Three disacharide linked murein units (pentapeptide crosslinked tetrapeptide (A2pm->D-ala) tetrapeptide corsslinked tetrapeptide (A2pm->D-ala)) (middle of chain)  (periplasm)
   Genes: (HGMBMBNG_03180 and HGMBMBNG_03667 and HGMBMBNG_00347) or (HGMBMBNG_03180 and HGMBMBNG_03667 and HGMBMBNG_03604)

504. Murein D,D-carboxypeptidase (murein5px4px4p) (periplasm) (__Ecoli_panGEMs__MDDCP2pp)
   water + Three disacharide linked murein units (pentapeptide crosslinked tetrapeptide (A2pm->D-ala) tetrapeptide corsslinked tetrapeptide (A2pm->D-ala)) (middle of chain) → D-alanine + Three disacharide linked murein units (tetrapeptide crosslinked tetrapeptide (A2pm->D-ala) & tetrapeptide corsslinked tetrapeptide (A2pm->D-ala)) (middle of chain)  (periplasm)
   Genes: HGMBMBNG_03183 or HGMBMBNG_00555 or HGMBMBNG_02937 or HGMBMBNG_01748 or HGMBMBNG_01318 or HGMBMBNG_03421

505. Murein D,D-endopeptidase (murein4px4px4p) (periplasm) (__Ecoli_panGEMs__MDDEP4pp)
   water + Three disacharide linked murein units (tetrapeptide crosslinked tetrapeptide (A2pm->D-ala) & tetrapeptide corsslinked tetrapeptide (A2pm->D-ala)) (middle of chain) → Three disacharide linked murein units (tetrapeptide crosslinked tetrapeptide (A2pm->D-ala), one uncrosslinked tetrapaptide) (middle of chain)  (periplasm)
   Genes: HGMBMBNG_00555 or HGMBMBNG_01425 or HGMBMBNG_01622 or HGMBMBNG_03421 or HGMBMBNG_01581 or HGMBMBNG_02098 or HGMBMBNG_01903

506. Murein lytic transglycosylase (murein4px4p4p) (periplasm) (__Ecoli_panGEMs__MLTGY4pp)
   Three disacharide linked murein units (tetrapeptide crosslinked tetrapeptide (A2pm->D-ala), one uncrosslinked tetrapaptide) (middle of chain) → N-Acetyl-D-glucosamine(anhydrous)N-Acetylmuramyl-tetrapeptide + Two disacharide linked murein units, tetrapeptide corsslinked tetrapeptide (A2pm->D-ala) (middle of chain)  (periplasm)
   Genes: HGMBMBNG_03760 or HGMBMBNG_00951 or HGMBMBNG_01068 or HGMBMBNG_02528 or HGMBMBNG_00777 or HGMBMBNG_01188 or HGMBMBNG_03541 or HGMBMBNG_02621

507. Murein crosslinking transpeptidase 1B:(A2pm->A2pm) (periplasm) (__Ecoli_panGEMs__MCTP1Bpp)
   Two linked disacharide pentapeptide murein units (uncrosslinked, middle of chain) → D-alanyl-D-alanine zwitterion + Two disacharide linked murein units, pentapeptide corsslinked tripeptide (A2pm->A2pm) (middle of chain)  (periplasm)
   Genes: HGMBMBNG_02074 or HGMBMBNG_02851

508. Murein L,D-carboxypeptidase (murein5px3p) (periplasm) (__Ecoli_panGEMs__MLDCP3App)
   water + Two disacharide linked murein units, pentapeptide corsslinked tripeptide (A2pm->A2pm) (middle of chain) → D-alanyl-D-alanine zwitterion + Two disacharide linked murein units, tripeptide crosslinked tripeptide (A2pm->A2pm) (middle of chain)  (periplasm)
   Genes: HGMBMBNG_02851 or HGMBMBNG_01755 or HGMBMBNG_02605 or HGMBMBNG_02074 or HGMBMBNG_02957

509. Murein L,D-endopeptidase (murein3px3p) (periplasm) (__Ecoli_panGEMs__MLDEP1pp)
   water + Two disacharide linked murein units, tripeptide crosslinked tripeptide (A2pm->A2pm) (middle of chain) → Two linked disacharide tripeptide murein units (uncrosslinked, middle of chain)  (periplasm)
   Genes: HGMBMBNG_01425

510. Murein L,D-endopeptidase (murein5px3p) (periplasm) (__Ecoli_panGEMs__MLDEP2pp)
   water + Two disacharide linked murein units, pentapeptide corsslinked tripeptide (A2pm->A2pm) (middle of chain) → Two linked disacharide pentapeptide and tripeptide murein units (uncrosslinked, middle of chain)  (periplasm)
   Genes: HGMBMBNG_01425

511. Murein D,D-carboxypeptidase (murein5p3p) (periplasm) (__Ecoli_panGEMs__MDDCP5pp)
   water + Two linked disacharide pentapeptide and tripeptide murein units (uncrosslinked, middle of chain) → D-alanine + Two linked disacharide tetrapeptide and tripeptide murein units (uncrosslinked, middle of chain)  (periplasm)
   Genes: HGMBMBNG_03183 or HGMBMBNG_00555 or HGMBMBNG_02937 or HGMBMBNG_01748 or HGMBMBNG_01318 or HGMBMBNG_03421

512. DsbC:glutathione thiotransferase (__Ecoli_panGEMs__DSBCGT)
   Protein disulfide isomerase II (oxidized) + 2 glutathionate(1-) → Protein disulfide isomerase II (reduced) + glutathione disulfide(2-)  (periplasm)
   Genes: HGMBMBNG_00850

513. DsbG:glutathione thiotransferase (__Ecoli_panGEMs__DSBGGT)
   Periplasmic disulfide isomerase/thiol-disulphide oxidase (oxidized) + 2 glutathionate(1-) → Periplasmic disulfide isomerase/thiol-disulphide oxidase (reduced) + glutathione disulfide(2-)  (periplasm)
   Genes: HGMBMBNG_03210

514. Phospholipase A2 (phosphatidylethanolamine, n-C14:1) (periplasm) (__Ecoli_panGEMs__PLIPA2E141pp)
   water + Phosphatidylethanolamine (ditetradec-7-enoyl, n-C14:1) → 1-Acyl-sn-glycero-3-phosphoethanolamine (n-C14:1) + hydron + myristoleate  (periplasm)
   Genes: HGMBMBNG_04390

515. Lysophospholipase L1 (2-acylglycerophosphoethanolamine, n-C14:1) (periplasm) (__Ecoli_panGEMs__LPLIPAL1E141pp)
   1-Acyl-sn-glycero-3-phosphoethanolamine (n-C14:1) + water → glycerophosphatidylethanolamine + hydron + myristoleate  (periplasm)
   Genes: HGMBMBNG_03294

516. Phospholipase A2 (phosphatidylethanolamine, n-C18:1) (periplasm) (__Ecoli_panGEMs__PLIPA2E181pp)
   water + Phosphatidylethanolamine (dioctadec-11-enoyl, n-C18:1) → 1-Acyl-sn-glycero-3-phosphoethanolamine (n-C18:1) + hydron + oleate  (periplasm)
   Genes: HGMBMBNG_04390

517. Lysophospholipase L1 (2-acylglycerophosphoethanolamine, n-C18:1) (periplasm) (__Ecoli_panGEMs__LPLIPAL1E181pp)
   1-Acyl-sn-glycero-3-phosphoethanolamine (n-C18:1) + water → glycerophosphatidylethanolamine + hydron + oleate  (periplasm)
   Genes: HGMBMBNG_03294

518. Phospholipase A2 (phosphatidylethanolamine, n-C14:0) (periplasm) (__Ecoli_panGEMs__PLIPA2E140pp)
   water + Phosphatidylethanolamine (ditetradecanoyl, n-C14:0) → 1-myristoyl-sn-glycero-3-phosphoethanolamine zwitterion + hydron + tetradecanoate  (periplasm)
   Genes: HGMBMBNG_04390

519. Murein D,D-carboxypeptidase (murein5p5p) (periplasm) (__Ecoli_panGEMs__MDDCP3pp)
   water + Two linked disacharide pentapeptide murein units (uncrosslinked, middle of chain) → D-alanine + Two linked disacharide pentapeptide and tetrapeptide murein units (uncrosslinked, middle of chain)  (periplasm)
   Genes: HGMBMBNG_03183 or HGMBMBNG_00555 or HGMBMBNG_02937 or HGMBMBNG_01748 or HGMBMBNG_01318 or HGMBMBNG_03421

520. N-Acetyl-D-glucosamine(anhydrous)N-Acetylmuramyl-tetrapeptide beta -1,4-N-acetylglucosaminidase (__Ecoli_panGEMs__AGM4PH)
   N-Acetyl-D-glucosamine(anhydrous)N-Acetylmuramyl-tetrapeptide + water → N-acetyl-D-glucosamine + 1,6-anhydrous-N-Acetylmuramyl-tetrapeptide  (cytosol)
   Genes: HGMBMBNG_02611

521. Anhydrous-N-Acetylmuramyl-tetrapeptide L,D-carboxypeptidase (__Ecoli_panGEMs__AM4PCP)
   1,6-anhydrous-N-Acetylmuramyl-tetrapeptide + water → D-alanine + 1,6-anhydrous-N-Acetylmuramyl-tripeptide  (cytosol)
   Genes: HGMBMBNG_02529

522. Anhydrous-N-Acetylmuramyl-tetrapeptide amidase (__Ecoli_panGEMs__AM4PA)
   1,6-anhydrous-N-Acetylmuramyl-tetrapeptide + water → L-alanine-D-glutamate-meso-2,6-diaminoheptanedioate-D-alanine + 1,6-anhydro-N-acetyl-beta-muramate  (cytosol)
   Genes: HGMBMBNG_03643

523. Murein L,D-carboxypeptidase (murein5p5p) (periplasm) (__Ecoli_panGEMs__MLDCP2App)
   water + Two linked disacharide pentapeptide murein units (uncrosslinked, middle of chain) → D-alanyl-D-alanine zwitterion + Two linked disacharide pentapeptide and tripeptide murein units (uncrosslinked, middle of chain)  (periplasm)
   Genes: HGMBMBNG_02605 or HGMBMBNG_02074 or HGMBMBNG_02957 or HGMBMBNG_02851 or HGMBMBNG_01755

524. Phosphatidylglycerol phosphate phosphatase (periplasm, n-C14:0) (__Ecoli_panGEMs__PGPP120pp)
   water + Phosphatidylglycerophosphate (didodecanoyl, n-C12:0) → Phosphatidylglycerol (didodecanoyl, n-C12:0) + hydrogenphosphate  (periplasm)
   Genes: HGMBMBNG_03380 or HGMBMBNG_02440

525. Phosphatidylglycerol phosphate phosphatase (periplasm, n-C18:1) (__Ecoli_panGEMs__PGPP181pp)
   water + Phosphatidylglycerophosphate (dioctadec-11-enoyl, n-C18:1) → Phosphatidylglycerol (dioctadec-11-enoyl, n-C18:1) + hydrogenphosphate  (periplasm)
   Genes: HGMBMBNG_03380 or HGMBMBNG_02440

526. Lysophospholipase L2 (2-acylglycerophosphoglycerol, n-C14:0) (__Ecoli_panGEMs__LPLIPAL2G140)
   2-Acyl-sn-glycero-3-phosphoglycerol (n-C14:0) + water → sn-glycero-3-phosphoglycerol(1-) + hydron + tetradecanoate  (cytosol)
   Genes: HGMBMBNG_04386

527. Lysophospholipase L2 (2-acylglycerophosphoglycerol, n-C16:0) (__Ecoli_panGEMs__LPLIPAL2G160)
   2-Acyl-sn-glycero-3-phosphoglycerol (n-C16:0) + water → sn-glycero-3-phosphoglycerol(1-) + hydron + hexadecanoate  (cytosol)
   Genes: HGMBMBNG_04386

528. Lysophospholipase L2 (2-acylglycerophosphoglycerol, n-C12:0) (__Ecoli_panGEMs__LPLIPAL2G120)
   2-Acyl-sn-glycero-3-phosphoglycerol (n-C12:0) + water → dodecanoate + sn-glycero-3-phosphoglycerol(1-) + hydron  (cytosol)
   Genes: HGMBMBNG_04386

529. Phosphoethanolamine transferase (c-C16:1) (__Ecoli_panGEMs__PETNT161pp)
   (Kdo)2-lipid A(6-) (E. coli) + Phosphatidylethanolamine (dihexadec-9enoyl, n-C16:1) → 1,2-di-palmitoleoyl-2-sn-glycerol + Phosphoethanolamine KDO(2)-lipid (A)  (periplasm)
   Genes: HGMBMBNG_00164

530. Phosphatidylserine syntase (n-C16:0) (__Ecoli_panGEMs__PSSA160)
   CDP-dipalmitoyl-sn-glycerol(2-) + L-serine → cytidine 5'-monophosphate(2-) + hydron + Phosphatidylserine (dihexadecanoyl, n-C16:0)  (cytosol)
   Genes: HGMBMBNG_01161

531. Phosphatidylglycerol phosphate phosphatase (periplasm, n-C16:1) (__Ecoli_panGEMs__PGPP161pp)
   water + Phosphatidylglycerophosphate (dihexadec-9-enoyl, n-C16:1) → Phosphatidylglycerol (dihexadec-9-enoyl, n-C16:1) + hydrogenphosphate  (periplasm)
   Genes: HGMBMBNG_03380 or HGMBMBNG_02440

532. Phospholipase A1 (phosphatidylethanolamine, n-C14:1) (periplasm) (__Ecoli_panGEMs__PLIPA1E141pp)
   water + Phosphatidylethanolamine (ditetradec-7-enoyl, n-C14:1) → 2-Acyl-sn-glycero-3-phosphoethanolamine (n-C14:1) + hydron + myristoleate  (periplasm)
   Genes: HGMBMBNG_04390

533. Lysophospholipase L2 (2-acylglycerophosphoethanolamine, n-C12:0) (__Ecoli_panGEMs__LPLIPAL2E120)
   2-Acyl-sn-glycero-3-phosphoethanolamine (n-C12:0) + water → dodecanoate + glycerophosphatidylethanolamine + hydron  (cytosol)
   Genes: HGMBMBNG_04386

534. Phospholipase A2 (phosphatidylethanolamine, n-C12:0) (periplasm) (__Ecoli_panGEMs__PLIPA2E120pp)
   water + Phosphatidylethanolamine (didodecanoyl, n-C12:0) → PE(12:0/0:0) + dodecanoate + hydron  (periplasm)
   Genes: HGMBMBNG_04390

535. Lysophospholipase L2 (2-acylglycerophosphotidate, n-C12:0) (__Ecoli_panGEMs__LPLIPAL2A120)
   2-dodecanoyl-sn-glycerol 3-phosphate + water → dodecanoate + sn-glycerol 3-phosphate(2-) + 2 hydron  (cytosol)
   Genes: HGMBMBNG_04386

536. Phospholipase A2 (phosphatidylethanolamine, n-C16:1) (periplasm) (__Ecoli_panGEMs__PLIPA2E161pp)
   water + Phosphatidylethanolamine (dihexadec-9enoyl, n-C16:1) → 1-Acyl-sn-glycero-3-phosphoethanolamine (n-C16:1) + hydron + palmitoleate  (periplasm)
   Genes: HGMBMBNG_04390

537. Lysophospholipase L1 (2-acylglycerophosphoethanolamine, n-C16:1) (periplasm) (__Ecoli_panGEMs__LPLIPAL1E161pp)
   1-Acyl-sn-glycero-3-phosphoethanolamine (n-C16:1) + water → glycerophosphatidylethanolamine + hydron + palmitoleate  (periplasm)
   Genes: HGMBMBNG_03294

538. Lysophospholipase L2 (2-acylglycerophosphotidate, n-C14:0) (__Ecoli_panGEMs__LPLIPAL2A140)
   2-tetradecanoyl-sn-glycerol 3-phosphate + water → sn-glycerol 3-phosphate(2-) + 2 hydron + tetradecanoate  (cytosol)
   Genes: HGMBMBNG_04386

539. Lysophospholipase L2 (2-acylglycerophosphotidate, n-C16:0) (__Ecoli_panGEMs__LPLIPAL2A160)
   2-hexadecanoyl-sn-glycerol 3-phosphate + water → sn-glycerol 3-phosphate(2-) + 2 hydron + hexadecanoate  (cytosol)
   Genes: HGMBMBNG_04386

540. Lysophospholipase L2 (2-acylglycerophosphotidate, n-C16:1) (__Ecoli_panGEMs__LPLIPAL2A161)
   2-hexadec-9-enoyl-sn-glycerol 3-phosphate + water → sn-glycerol 3-phosphate(2-) + 2 hydron + palmitoleate  (cytosol)
   Genes: HGMBMBNG_04386

541. Lysophospholipase L2 (2-acylglycerophosphotidate, n-C18:0) (__Ecoli_panGEMs__LPLIPAL2A180)
   2-octadecanoyl-sn-glycerol 3-phosphate + water → sn-glycerol 3-phosphate(2-) + 2 hydron + octadecanoate  (cytosol)
   Genes: HGMBMBNG_04386

542. Lysophospholipase L2 (2-acylglycerophosphotidate, n-C18:1) (__Ecoli_panGEMs__LPLIPAL2A181)
   2-octadec-11-enoyl-sn-glycerol 3-phosphate + water → sn-glycerol 3-phosphate(2-) + 2 hydron + oleate  (cytosol)
   Genes: HGMBMBNG_04386

543. Cyclic pyranopterin monophosphate synthase (__Ecoli_panGEMs__CPMPS)
   GTP(4-) + water → Cyclic pyranopterin monophosphate + diphosphate(3-)  (cytosol)
   Genes: HGMBMBNG_02996 and HGMBMBNG_02998

544. Lipoate-ATP adenylate transferase (__Ecoli_panGEMs__LIPATPT)
   ATP(4-) + (R)-lipoic acid → Lipoyl-AMP + diphosphate(3-)  (cytosol)
   Genes: HGMBMBNG_03766

545. Lipoyl-adenylate protein ligase (__Ecoli_panGEMs__LIPAMPL)
   Lipoyl-AMP → adenosine 5'-monophosphate(2-) + Lipoate (protein bound)  (cytosol)
   Genes: HGMBMBNG_03766

546. 1-O-Methyl-Beta-D-glucuronidase (__Ecoli_panGEMs__METGLCUR)
   water + 1-O-methyl-Beta-D-glucuronate → D-glucopyranuronate + methanol  (cytosol)
   Genes: HGMBMBNG_02137

547. Enterochelin Esterase (Fe containing) (__Ecoli_panGEMs__FEENTERES)
   Fe-enterobactin + water → 2-3-dihydroxybenzoylserine trimer-Fe-III  (cytosol)
   Genes: HGMBMBNG_03233

548. Fe(III)-(2,3-dihydroxybenzoylserine)3 reductase via NADPH (__Ecoli_panGEMs__FE3DHBZS3R)
   2 2-3-dihydroxybenzoylserine trimer-Fe-III + NADPH(4-) → 2 2-3-dihydroxybenzoylserine trimer + 2 iron(2+) + 3 hydron + NADP(3-)  (cytosol)
   Genes: HGMBMBNG_00667

549. tellurite methyltransferase (TEO2M)
   (S)-S-adenosyl-L-methionine + tellurite → S-adenosyl-L-homocysteine zwitterion + methanetelluronate(1-)  (cytosol)
   Genes: HGMBMBNG_02323

550. Phospho-AI-2 isomerase (__Ecoli_panGEMs__PAI2I)
   (2S)-2-hydroxy-3,4-diketopentyl phosphate(2-) → 3-hydroxy-5-phosphonooxypentane-2,4-dione  (cytosol)
   Genes: HGMBMBNG_02226

551. ?-D-xyloside xylohydrolase (__Ecoli_panGEMs__XYHDL)
   water + Isoprimeverose → D-glucopyranose + D-xylopyranose  (cytosol)
   Genes: HGMBMBNG_00050

552. Phosphoethanolamine transferase (c-C16:1) (__Ecoli_panGEMs__PETNT181pp)
   (Kdo)2-lipid A(6-) (E. coli) + Phosphatidylethanolamine (dioctadec-11-enoyl, n-C18:1) → 1,2-di-[(11Z)-octadecenoyl]glycerol + Phosphoethanolamine KDO(2)-lipid (A)  (periplasm)
   Genes: HGMBMBNG_00164

553. Acid phosphatase (FMN) (__Ecoli_panGEMs__ACP1p)
   FMN + water → hydrogenphosphate + riboflavin  (periplasm)
   Genes: HGMBMBNG_03413

554. 2-hydroxycyclohepta-1,4,6-triene-1-carboxyl-CoA thioesterase (__Ecoli_panGEMs__2HPTCOAT)
   2-hydroxycyclohepta-1,4,6-triene-1-carboxyl-CoA + water → 2-hydroxycyclohepta-1,4,6-triene-1-carboxylate + coenzyme A(4-)  (cytosol)
   Genes: HGMBMBNG_02346

555. cyclic bis(3'->5')diguanylate 3'-guanylylhydrolase (__Ecoli_panGEMs__R08991)
   Ecoli_panGEMs__C16463 + water → pGpG(3-)  (cytosol)
   Genes: HGMBMBNG_01946 and HGMBMBNG_02943 and HGMBMBNG_01580 and HGMBMBNG_01353 and HGMBMBNG_00186 and HGMBMBNG_04098 and HGMBMBNG_04100 and HGMBMBNG_03342 and HGMBMBNG_02556

556. S-adenosyl-L-methionine:tRNA 5-(aminomethyl)-2-thiouridylate N-methyltransferase (__Ecoli_panGEMs__R00601)
   Ecoli_panGEMs__C11478 + (S)-S-adenosyl-L-methionine → Ecoli_panGEMs__C04728 + S-adenosyl-L-homocysteine zwitterion  (cytosol)
   Genes: HGMBMBNG_01429

557. 6-carboxy-5,6,7,8-tetrahydropterin ammonia-lyase (__Ecoli_panGEMs__R10002)
   Ecoli_panGEMs__cph4 → 7-carboxylato-7-deazaguanine + Ecoli_panGEMs__nh4  (cytosol)
   Genes: HGMBMBNG_00989

558. acyl-CoA:L-glutamine N-acyltransferase (__Ecoli_panGEMs__R00577)
   Ecoli_panGEMs__acoa + L-glutamine → Ecoli_panGEMs__C02716 + coenzyme A(4-)  (cytosol)
   Genes: HGMBMBNG_00921

559. N4-acetylcytidine amidohydrolase (__Ecoli_panGEMs__R12635)
   Ecoli_panGEMs__C22293 + water → acetate + cytidine  (cytosol)
   Genes: HGMBMBNG_00843

560. peptidylproline cis-trans-isomerase (__Ecoli_panGEMs__R04273)
   Ecoli_panGEMs__C03798 → Ecoli_panGEMs__C03633  (cytosol)
   Genes: HGMBMBNG_00396 and HGMBMBNG_00379 and HGMBMBNG_04435 and HGMBMBNG_03939 and HGMBMBNG_03722 and HGMBMBNG_03270

561. ferrocytochrome-c:hydrogen-peroxide oxidoreductase (__Ecoli_panGEMs__CCP)
   2 Ecoli_panGEMs__focytcc553 + Ecoli_panGEMs__h2o2 → 2 Ecoli_panGEMs__ficytc + 2 water  (cytosol)
   Genes: HGMBMBNG_00197

562. [Wnt]-O-(9Z)-hexadec-9-enoyl-L-serine acylhydrolase (__Ecoli_panGEMs__R11202)
   Ecoli_panGEMs__C21171 + water → Ecoli_panGEMs__C08362 + Ecoli_panGEMs__C21172  (cytosol)
   Genes: HGMBMBNG_03963 and HGMBMBNG_03132

563. dolichyl beta-D-glucosyl-phosphate:alpha-D-Glc-(1->3)-alpha-D-Glc-(1->3)-alpha-D-Man-(1->2)-alpha-D-Man-(1->2)-alpha-D-Man-(1->3)-[alpha-D-Man-(1->2)-alpha-D-Man-(1->3)-[alpha-D-Man-(1->2)-alpha-D-Man-(1->6)]-alpha-D-Man-(1->6)]-beta-D-Man-(1->4)-beta-D-GlcNAc-(1->4)-alpha-D-GlcNAc-diphosphodolichol alpha-1,2-glucosyltransferase (configuration-retaining) (__Ecoli_panGEMs__R06264)
   Ecoli_panGEMs__G10599 + Ecoli_panGEMs__G10618 → Ecoli_panGEMs__G00008 + Ecoli_panGEMs__G10622  (cytosol)
   Genes: HGMBMBNG_03433

564. CDP-diacylglycerol:phosphatidylglycerol diacylglycerolphosphotransferase (CMP-forming) (__Ecoli_panGEMs__R02030)
   Ecoli_panGEMs__cdpdag_cho + Ecoli_panGEMs__pglyc_cho → Ecoli_panGEMs__clpn_cho + cytidine 5'-monophosphate(2-)  (cytosol)
   Genes: HGMBMBNG_02670

565. glutathione gamma-glutamyl cyclotransferase (5-oxo-L-proline producing) (__Ecoli_panGEMs__GGCLUT2)
   glutathionate(1-) → Ecoli_panGEMs__5oxpro + L-cysteinylglycine zwitterion  (cytosol)
   Genes: HGMBMBNG_02500

566. 2-O-(alpha-D-mannosyl)-3-phosphoglycerate phosphohydrolase (__Ecoli_panGEMs__R05790)
   Ecoli_panGEMs__C11516 + water → Ecoli_panGEMs__manglyc + hydrogenphosphate  (cytosol)
   Genes: HGMBMBNG_01790

567. Ferrichrome Fe(III)-loading reaction (spontaneous) (__Ecoli_panGEMs__FECRMexs)
   iron(3+) + Ferrichrome minus Fe(III) → Ferrichrome  (extracellular space)
   Genes: none (spontaneous)

568. Aerobactin Fe-loading reaction (spontaneous) (__Ecoli_panGEMs__ARBTNexs)
   aerobactinate(3-) + iron(3+) → Aerobactin  (extracellular space)
   Genes: none (spontaneous)

569. Ferroxamine Fe3-loading reaction (spontaneous) (__Ecoli_panGEMs__FEOXAMexs)
   iron(3+) + Ferroxamine minus Fe(3) → Generic ferrioxamine-Fe-III  (extracellular space)
   Genes: none (spontaneous)

570. Enterobactin Fe(III) binding (spontaneous) (__Ecoli_panGEMs__FEENTERexs)
   enterobactin + iron(3+) → Fe-enterobactin  (extracellular space)
   Genes: none (spontaneous)

571. Fe(III) hydroxamate Fe-loading reaction (spontaneaous) (__Ecoli_panGEMs__FE3HOXexs)
   iron(3+) + Fe(III)hydoxamate, unloaded → Fe(III)hydroxamate  (extracellular space)
   Genes: none (spontaneous)

572. Coprogen Fe-loading reaction (spontaneaous) (__Ecoli_panGEMs__CPGNexs)
   Coprogen unloaded (no Fe(III)) + iron(3+) → Coprogen  (extracellular space)
   Genes: none (spontaneous)

573. Dicitrate Fe(III) binding (spontaneous) (__Ecoli_panGEMs__FE3DCITexs)
   2 citrate(3-) + iron(3+) → Fe(III)dicitrate  (extracellular space)
   Genes: none (spontaneous)

574. O16 antigen polymerase (periplasm) (__Ecoli_panGEMs__O16AP1pp)
   2 O16 antigen undecaprenyl diphosphate → hydron + (O16 antigen)x2 undecaprenyl diphosphate + ditrans,polycis-undecaprenyl diphosphate(3-)  (periplasm)
   Genes: GAP

575. O16 antigen polymerase (periplasm) (__Ecoli_panGEMs__O16AP2pp)
   (O16 antigen)x2 undecaprenyl diphosphate + O16 antigen undecaprenyl diphosphate → hydron + (O16 antigen)x3 undecaprenyl diphosphate + ditrans,polycis-undecaprenyl diphosphate(3-)  (periplasm)
   Genes: GAP

576. O16 antigen polymerase (periplasm) (__Ecoli_panGEMs__O16AP3pp)
   (O16 antigen)x3 undecaprenyl diphosphate + O16 antigen undecaprenyl diphosphate → hydron + (O16 antigen)x4 undecaprenyl diphosphate + ditrans,polycis-undecaprenyl diphosphate(3-)  (periplasm)
   Genes: GAP

577. O16 anitgen (x4) ligase (periplasm) (__Ecoli_panGEMs__O16A4Lpp)
   Core oligosaccharide lipid A + (O16 antigen)x4 undecaprenyl diphosphate → hydron + (O16 antigen)x4 core oligosaccharide lipid A + ditrans,polycis-undecaprenyl diphosphate(3-)  (periplasm)
   Genes: GAP

578. aconitase (half-reaction A, Citrate hydro-lyase) (ACONTa_1)
   citrate(3-) ⇌ cis-aconitate(3-) + water  (cytosol)
   Genes: HGMBMBNG_03635 or HGMBMBNG_02442

579. Fe-enterobactin reduction via nadph (__Ecoli_panGEMs__FEENTERR4)
   2 Fe-enterobactin + NADPH(4-) → 2 enterobactin + 2 iron(2+) + hydron + NADP(3-)  (cytosol)
   Genes: HGMBMBNG_00667

580. Ferric-dicitrate reductase via nadph (__Ecoli_panGEMs__FE3DCITR5)
   2 Fe(III)dicitrate + NADPH(4-) → 4 citrate(3-) + 2 iron(2+) + hydron + NADP(3-)  (cytosol)
   Genes: HGMBMBNG_00667